SRR9275321.asm1 (Gibbons-Lab/2021_microbiome_course_data): Pentose and glucuronate interconversions
Organism: an organism or community that the file does not name
6 reactions and 3 genes.
The model file names no subsystems; reactions are grouped by the subsystem or pathway that their identifiers have in BiGG, VMH, KEGG or MetaCyc, so a group may be only a fragment of its pathway.

1. D-arabinitol transport in via proton symporter (ABTpp2)
   D-Arabitol [extracellular space] + H+ [extracellular space] -> D-Arabitol [cytosol] + H+ [cytosol]
   Genes: k141_33_354

2. D-arabitol dehydrogenase (ABTDG), EC 1.1.1.11
   D-Arabitol + Nicotinamide adenine dinucleotide <-> H+ + Nicotinamide adenine dinucleotide - reduced + D-Xylulose  (cytosol)

3. Arabinose reductase (ARABR), EC 1.1.1.2, 1.1.1.21
   L-Arabinose + H+ + Nicotinamide adenine dinucleotide phosphate - reduced -> L Arabinitol + Nicotinamide adenine dinucleotide phosphate  (cytosol)
   Genes: k141_22_8 or k141_34_349

4. Ribitol transport in via proton symporter (Rbtt2)
   H+ [extracellular space] + Ribitol [extracellular space] -> H+ [cytosol] + Ribitol [cytosol]
   Genes: k141_33_354

5. Ribitol dehydrogenase (RBTDG), EC 1.1.1.56
   Nicotinamide adenine dinucleotide + Ribitol <-> H+ + Nicotinamide adenine dinucleotide - reduced + D-Ribulose  (cytosol)

6. D-ribulokinase (D-ribulose) (RBK_Dr), EC 2.7.1.16, 2.7.1.47
   ATP + D-Ribulose -> ADP + H+ + D-Ribulose 5-phosphate  (cytosol)